One subsystem of Nostoc-punctiforme (paromita98/RECONSTRUCTION-OF-GENOME-SCALE-METABOLIC-MODEL), a genome-scale metabolic model of Nostoc punctiforme: 9 reactions and 4 genes.

reaction | equation | compartment | EC | gene rule | PMID
N6-(1,2-dicarboxyethyl)AMP AMP-lyase (fumarate-forming) | Adenylosuccinate ⇌ AMP + Fumarate | cytosol | 4.3.2.2 | NC_010628_1_3137014_3135722 | -
1-(5'-Phosphoribosyl)-5-amino-4-(N-succinocarboxamide)-imidazole AMP-lyase | SAICAR ⇌ H+ + Fumarate + AICAR | cytosol | 4.3.2.2 | NC_010628_1_3137014_3135722 | -
10-Formyltetrahydrofolate:5'-phosphoribosyl-5-amino-4-imidazolecarboxamide formyltransferase | 10-Formyltetrahydrofolate + AICAR ⇌ Tetrahydrofolate + FAICAR | cytosol | 2.1.2.3 | NC_010628_1_7795995_7794454 | -
IMP 1,2-hydrolase (decyclizing) | H2O + IMP ⇌ FAICAR | cytosol | 3.5.4.10 | NC_010628_1_7795995_7794454 | -
5-amino-1-(5-phospho-D-ribosyl)imidazole:carbon-dioxide ligase (ADP-forming) | ATP + H2CO3 + AIR → Phosphate + H+ + ADP + 5-phosphoribosyl-5-carboxyaminoimidazole | cytosol | 6.3.4.18 | - | -
5-carboxyamino-1-(5-phospho-D-ribosyl)imidazole carboxymutase | 5-phosphoribosyl-5-carboxyaminoimidazole ⇌ 5'-Phosphoribosyl-4-carboxy-5-aminoimidazole | cytosol | 5.4.99.18 | - | -
1-(5-Phosphoribosyl)-5-amino-4-carboxyimidazole:L-aspartate ligase (ADP-forming) | ATP + L-Aspartate + 5'-Phosphoribosyl-4-carboxy-5-aminoimidazole → Phosphate + H+ + ADP + SAICAR | cytosol | 6.3.2.6 | NC_010628_1_3623841_3624557 | -
NCAIR synthetase and NCAIR mutase | ATP + H2CO3 + AIR → Phosphate + H+ + ADP + 5'-Phosphoribosyl-4-carboxy-5-aminoimidazole | cytosol | - | NC_010628_1_7201818_7202570 | -
phosphoribosylaminoimidazole carboxylase (ATP-dependent) | H2O + CO2 + ATP + AIR → Phosphate + 2 H+ + ADP + 5'-Phosphoribosyl-4-carboxy-5-aminoimidazole | cytosol | 6.3.4.18 | - | -

Genes: NC_010628_1_3137014_3135722, NC_010628_1_7795995_7794454, NC_010628_1_3623841_3624557, NC_010628_1_7201818_7202570

Subsystem: inosine-5'-phosphate biosynthesis I